One subsystem of MAG9 (Sahak212/metabolic_models), a genome-scale metabolic model of an organism or community that the file does not name: 4 reactions and 1 gene.

1. 1,2-Ethanediol:NAD+ oxidoreductase, EC 1.1.1.77
   NAD + 1,2-Ethanediol <-> H+ + NADH + Glycolaldehyde  (cytosol)
   Genes: contig_201_pilon_pilon_262168_263319

2. Propane-1,2-diol:NAD+ oxidoreductase, EC 1.1.1.77
   NAD + 1,2-Propanediol <-> H+ + NADH + L-Lactaldehyde  (cytosol)
   Genes: contig_201_pilon_pilon_262168_263319

3. (S)-Propane-1,2-diol:NAD+ oxidoreductase, EC 1.1.1.77
   NAD + (2S)-propane-1,2-diol <-> H+ + NADH + L-Lactaldehyde  (cytosol)
   Genes: contig_201_pilon_pilon_262168_263319

4. (R)-Propane-1,2-diol:NAD+ oxidoreductase, EC 1.1.1.77
   NAD + (R)-1,2-Propanediol <-> H+ + NADH + D-Lactaldehyde  (cytosol)
   Genes: contig_201_pilon_pilon_262168_263319

Subsystem: FUCDEGRA-NP